Pathway: Sulfur cycle - Thermaerobacter composti
KEGG pathway tcp01320
Organism: Thermaerobacter composti (Prokaryotes > Bacteria > Clostridia > Thermaerobacter)
The steps and any description are KEGG's general ones. This genome's genes are matched to them by orthology.
Only part of this genome's gene assignments is listed here.
Class: Pathway map

Sulfur is one of the six most common chemical elements CHNOPS that constitute living organisms. This map shows a biogeochemical cycle of sulfur compounds and how different microorganisms are responsible for chemical transformations under different environments including atmospheric, hydrospheric and lithospheric environments. Details of chemical reactions and responsible enzymes are shown in map00920 for Sulfur metabolism. Here chemical transformations are represented by KEGG modules, including sulfur reduction from elemental sulfur to hydrogen sulfide by sulfur-reducing bacteria and archaea, sulfide oxidation from hydrogen sulfide to elemental sulfur by sulfur-oxidizing phototrophs, sulfur oxidataion from thiosulfate to sulfate by sulfur-oxidizing chemotrophs, dissimilatory sulfate reduction by sulfate-reducing bacteria and archaea, and assimilatory sulfate reduction by both prokaryotes and eukaryotes excluding animals.

Reactions
- Sulfate => Adenylyl sulfate. ATP + Sulfate <=> Diphosphate + Adenylyl sulfate (R00529, EC 2.7.7.4). Catalysed by sulfate adenylyltransferase: Q5761_03370; 3'-phosphoadenosine 5'-phosphosulfate synthase: cysC (Q5761_08260).
- Adenylyl sulfate => 3'-Phosphoadenylyl sulfate. ATP + Adenylyl sulfate <=> ADP + 3'-Phosphoadenylyl sulfate (R00509, EC 2.7.1.25). Catalysed by 3'-phosphoadenosine 5'-phosphosulfate synthase: cysC.
- 3'-Phosphoadenylyl sulfate => Sulfite. Thioredoxin + 3'-Phosphoadenylyl sulfate <=> Thioredoxin disulfide + Sulfite + Adenosine 3',5'-bisphosphate (R02021, EC 1.8.4.8). Catalysed by phosphoadenosine phosphosulfate reductase: Q5761_08250, Q5761_12095.
- Hydrogen sulfide => L-Cysteine. O-Acetyl-L-serine + Hydrogen sulfide <=> L-Cysteine + Acetate (R00897, EC 2.5.1.47). Catalysed by cysteine synthase: cysK (Q5761_04145).
- Links Hydrogen sulfide and Sulfur. Hydrogen sulfide + NAD+ <=> Sulfur + NADH + H+ (R10419, EC 1.8.1.18). Catalysed by CoA-dependent NAD(P)H sulfur oxidoreductase: Q5761_01075.
- Links Hydrogen sulfide and Sulfur. Hydrogen sulfide + NADP+ <=> Sulfur + NADPH + H+ (R10438, EC 1.8.1.18). Catalysed by CoA-dependent NAD(P)H sulfur oxidoreductase: Q5761_01075.

Other genes on the map
- Q5761_03710: DoxX family membrane protein [K16937; EC 1.8.5.2]
- Q5761_07715: DoxX family membrane protein [K16937; EC 1.8.5.2]

Modules complete in this genome
- Cysteine biosynthesis, serine => cysteine (M00021)
- Sulfur reduction, sulfur => sulfide (M00986)
